A KEGG organism pathway
Organism: Streptomyces sp. VB1 (Prokaryotes > Bacteria > Actinomycetota > Streptomyces)
Derived from the reference map by orthology, which does not show that the pathway is active here.
Only part of this genome's gene assignments is listed here.

## Reactions
L-Leucine <=> 4-Methyl-2-oxopentanoate. L-Leucine + 2-Oxoglutarate <=> 4-Methyl-2-oxopentanoate + L-Glutamate (R01090, EC 2.6.1.42). Catalysed by branched-chain amino acid aminotransferase: OH133_32540.
4-Methyl-2-oxopentanoate + Thiamin diphosphate => 3-Methyl-1-hydroxybutyl-ThPP. 4-Methyl-2-oxopentanoate + Thiamin diphosphate <=> 3-Methyl-1-hydroxybutyl-ThPP + CO2 (R07601, EC 1.2.4.4). Catalysed by 2-oxoisovalerate dehydrogenase E1 component subunit alpha: pdhA (OH133_19655), pdhA (OH133_19745).
3-Methyl-1-hydroxybutyl-ThPP + Enzyme N6-(lipoyl)lysine <=> [Dihydrolipoyllysine-residue (2-methylpropanoyl)transferase] S-(3-methylbutanoyl)dihydrolipoyllysine + Thiamin diphosphate (R07602, EC 1.2.4.4). Catalysed by 2-oxoisovalerate dehydrogenase E1 component subunit alpha: pdhA.
[Dihydrolipoyllysine-residue (2-methylpropanoyl)transferase] S-(3-methylbutanoyl)dihydrolipoyllysine => 3-Methylbutanoyl-CoA + Enzyme N6-(dihydrolipoyl)lysine. 3-Methylbutanoyl-CoA + Enzyme N6-(dihydrolipoyl)lysine <=> CoA + [Dihydrolipoyllysine-residue (2-methylpropanoyl)transferase] S-(3-methylbutanoyl)dihydrolipoyllysine (R04097, EC 2.3.1.168). Catalysed by 2-oxoisovalerate dehydrogenase E2 component (dihydrolipoyl transacylase): OH133_19665.
Enzyme N6-(dihydrolipoyl)lysine => Enzyme N6-(lipoyl)lysine. Enzyme N6-(dihydrolipoyl)lysine + NAD+ <=> Enzyme N6-(lipoyl)lysine + NADH + H+ (R07618, EC 1.8.1.4). Catalysed by dihydrolipoyl dehydrogenase: lpdA (OH133_06205), lpdA (OH133_28600).
3-Methylcrotonyl-CoA => 3-Methylglutaconyl-CoA. ATP + 3-Methylcrotonyl-CoA + HCO3- <=> ADP + Orthophosphate + 3-Methylglutaconyl-CoA (R04138, EC 6.4.1.4). Catalysed by 3-methylcrotonyl-CoA carboxylase alpha subunit: OH133_24995.
Propanoyl-CoA => (S)-Methylmalonyl-CoA. ATP + Propanoyl-CoA + HCO3- <=> ADP + Orthophosphate + (S)-Methylmalonyl-CoA (R01859, EC 6.4.1.3). Catalysed by propionyl-CoA/long-chain acyl-CoA carboxylase carboxyl transferase subunit: OH133_13790.
(S)-Methylmalonyl-CoA <=> (R)-Methylmalonyl-CoA. (R)-Methylmalonyl-CoA <=> (S)-Methylmalonyl-CoA (R02765, EC 5.1.99.1). Catalysed by methylmalonyl-CoA/ethylmalonyl-CoA epimerase: mce (OH133_11390).
3-Methyl-2-oxobutanoic acid + Thiamin diphosphate => 2-Methyl-1-hydroxypropyl-ThPP. 3-Methyl-2-oxobutanoic acid + Thiamin diphosphate <=> 2-Methyl-1-hydroxypropyl-ThPP + CO2 (R07599, EC 1.2.4.4). Catalysed by 2-oxoisovalerate dehydrogenase E1 component subunit alpha: pdhA.
2-Methyl-1-hydroxypropyl-ThPP + Enzyme N6-(lipoyl)lysine <=> [Dihydrolipoyllysine-residue (2-methylpropanoyl)transferase] S-(2-methylpropanoyl)dihydrolipoyllysine + Thiamin diphosphate (R07600, EC 1.2.4.4). Catalysed by 2-oxoisovalerate dehydrogenase E1 component subunit alpha: pdhA.
(S)-3-Methyl-2-oxopentanoic acid + Thiamin diphosphate => 2-Methyl-1-hydroxybutyl-ThPP. (S)-3-Methyl-2-oxopentanoic acid + Thiamin diphosphate <=> 2-Methyl-1-hydroxybutyl-ThPP + CO2 (R07603, EC 1.2.4.4). Catalysed by 2-oxoisovalerate dehydrogenase E1 component subunit alpha: pdhA.
Enzyme N6-(lipoyl)lysine + 2-Methyl-1-hydroxybutyl-ThPP => [Dihydrolipoyllysine-residue (2-methylpropanoyl)transferase] S-(2-methylbutanoyl)dihydrolipoyllysine + Thiamin diphosphate. 2-Methyl-1-hydroxybutyl-ThPP + Enzyme N6-(lipoyl)lysine <=> [Dihydrolipoyllysine-residue (2-methylpropanoyl)transferase] S-(2-methylbutanoyl)dihydrolipoyllysine + Thiamin diphosphate (R07604, EC 1.2.4.4). Catalysed by 2-oxoisovalerate dehydrogenase E1 component subunit alpha: pdhA.
[Dihydrolipoyllysine-residue (2-methylpropanoyl)transferase] S-(2-methylbutanoyl)dihydrolipoyllysine => (S)-2-Methylbutanoyl-CoA + Enzyme N6-(dihydrolipoyl)lysine. (S)-2-Methylbutanoyl-CoA + Enzyme N6-(dihydrolipoyl)lysine <=> CoA + [Dihydrolipoyllysine-residue (2-methylpropanoyl)transferase] S-(2-methylbutanoyl)dihydrolipoyllysine (R03174, EC 2.3.1.168). Catalysed by 2-oxoisovalerate dehydrogenase E2 component (dihydrolipoyl transacylase): OH133_19665.
2-Methylbut-2-enoyl-CoA => (2S,3S)-3-Hydroxy-2-methylbutanoyl-CoA. (2S,3S)-3-Hydroxy-2-methylbutanoyl-CoA <=> 2-Methylbut-2-enoyl-CoA + H2O (R04204, EC 4.2.1.17). Catalysed by 3-hydroxyacyl-CoA dehydrogenase / enoyl-CoA hydratase / 3-hydroxybutyryl-CoA epimerase: OH133_03905.
(2S,3S)-3-Hydroxy-2-methylbutanoyl-CoA <=> 2-Methylacetoacetyl-CoA. (2S,3S)-3-Hydroxy-2-methylbutanoyl-CoA + NAD+ <=> 2-Methylacetoacetyl-CoA + NADH + H+ (R04203, EC 1.1.1.35). Catalysed by 3-hydroxyacyl-CoA dehydrogenase / enoyl-CoA hydratase / 3-hydroxybutyryl-CoA epimerase: OH133_03905.
2-Methylacetoacetyl-CoA => Propanoyl-CoA + Acetyl-CoA. Propanoyl-CoA + Acetyl-CoA <=> CoA + 2-Methylacetoacetyl-CoA (R00927, EC 2.3.1.16). Catalysed by acetyl-CoA acyltransferase: OH133_06555.
Acetyl-CoA <=> Acetoacetyl-CoA. 2 Acetyl-CoA <=> CoA + Acetoacetyl-CoA (R00238, EC 2.3.1.16, 2.3.1.9). Catalysed by acetyl-CoA C-acetyltransferase: OH133_03910, OH133_06000, OH133_11385, OH133_22130; acetyl-CoA acyltransferase: OH133_06555.
[Dihydrolipoyllysine-residue (2-methylpropanoyl)transferase] S-(2-methylpropanoyl)dihydrolipoyllysine => 2-Methylpropanoyl-CoA + Enzyme N6-(dihydrolipoyl)lysine. 2-Methylpropanoyl-CoA + Enzyme N6-(dihydrolipoyl)lysine <=> CoA + [Dihydrolipoyllysine-residue (2-methylpropanoyl)transferase] S-(2-methylpropanoyl)dihydrolipoyllysine (R02662, EC 2.3.1.168). Catalysed by 2-oxoisovalerate dehydrogenase E2 component (dihydrolipoyl transacylase): OH133_19665.
2-Methylprop-2-enoyl-CoA => (S)-3-Hydroxyisobutyryl-CoA. 2-Methylprop-2-enoyl-CoA + H2O <=> (S)-3-Hydroxyisobutyryl-CoA (R04224, EC 4.2.1.17). Catalysed by 3-hydroxyacyl-CoA dehydrogenase / enoyl-CoA hydratase / 3-hydroxybutyryl-CoA epimerase: OH133_03905.
(S)-Methylmalonate semialdehyde => Methylmalonate. (S)-Methylmalonate semialdehyde + NAD+ + H2O <=> Methylmalonate + NADH + H+ (R03869, EC 1.2.1.3). Catalysed by aldehyde dehydrogenase (NAD+): OH133_13860.
3-Methylcrotonyl-CoA <=> 3-Hydroxyisovaleryl-CoA. 3-Hydroxyisovaleryl-CoA <=> 3-Methylcrotonyl-CoA + H2O (R04137, EC 4.2.1.17). Catalysed by 3-hydroxyacyl-CoA dehydrogenase / enoyl-CoA hydratase / 3-hydroxybutyryl-CoA epimerase: OH133_03905.
L-Valine <=> 3-Methyl-2-oxobutanoic acid. L-Valine + 2-Oxoglutarate <=> 3-Methyl-2-oxobutanoic acid + L-Glutamate (R01214, EC 2.6.1.42). Catalysed by branched-chain amino acid aminotransferase: OH133_32540.
L-Isoleucine <=> (S)-3-Methyl-2-oxopentanoic acid. L-Isoleucine + 2-Oxoglutarate <=> (S)-3-Methyl-2-oxopentanoic acid + L-Glutamate (R02199, EC 2.6.1.42). Catalysed by branched-chain amino acid aminotransferase: OH133_32540.
L-3-Aminoisobutanoate <=> (S)-Methylmalonate semialdehyde. L-3-Aminoisobutanoate + 2-Oxoglutarate <=> (S)-Methylmalonate semialdehyde + L-Glutamate (R04188, EC 2.6.1.22). Catalysed by 4-aminobutyrate aminotransferase / (S)-3-amino-2-methylpropionate transaminase / 5-aminovalerate transaminase: gabT (OH133_09650).

The pathway described above: Valine, leucine and isoleucine degradation - Streptomyces sp. VB1
KEGG pathway stvb00280
Class: Metabolism > Amino acid metabolism
